bin_011 (David-Lee86/min-com-choc): L-homoserine biosynthesis
Organism: an organism or community that the file does not name
3 reactions and 6 genes.

1. ATP:L-aspartate 4-phosphotransferase
   L-aspartate + ATP => L-aspartyl-4-phosphate + ADP  (cytosol)
   Genes: (bin_011_contig22_8543_9271_-) or (bin_011_contig22_9280_9807_-)

2. L-Aspartate-4-semialdehyde:NADP+ oxidoreductase (phosphorylating)
   L-aspartate 4-semialdehyde + phosphate + NADP+ <=> L-aspartyl-4-phosphate + NADPH + H+  (cytosol)
   Genes: (bin_011_contig22_16682_17566_+) or (bin_011_contig22_16516_16797_+)

3. L-Homoserine:NAD+ oxidoreductase
   L-aspartate 4-semialdehyde + NAD(P)H + H+ => L-homoserine + NAD(P)+  (cytosol)
   Genes: (bin_011_contig30_12120_12338_-) or (bin_011_contig30_12466_12945_-)